ecModel_batch (SysBioChalmers/EnzymeConstrained_humanModels): Arginine and proline metabolism (part 1 of 2)
Organism: Homo sapiens
224 reactions and 38 genes.

1. HMR_4191, EC 4.1.1.19
   arginine + H+ => agmatine + CO2  (mitochondria)
   Genes: AZIN2

2. (No1) (HMR_4424No1)
   agmatine [mitochondria] + H2O [mitochondria] + 9.2593e-05 prot_Q9BSE5 [extracellular] => putrescine [mitochondria] + urea [mitochondria]
   Genes: AGMAT

3. (No1) (HMR_3956No1)
   CO2 [mitochondria] + H2O [mitochondria] + 6.6138e-11 prot_Q9Y2D0 [extracellular] => H+ [mitochondria] + HCO3- [mitochondria]
   Genes: CA5B

4. (No1) (HMR_4073No1)
   H+ [cytosol] + SAM [cytosol] + 1.0265e-06 prot_P17707 [extracellular] => CO2 [cytosol] + S-adenosylmethioninamine [cytosol]
   Genes: AMD1

5. (No1) (HMR_4075No1)
   putrescine [cytosol] + S-adenosylmethioninamine [cytosol] + 0.0001462 prot_P19623 [extracellular] => 5-methylthioadenosine [cytosol] + H+ [cytosol] + spermidine [cytosol]
   Genes: SRM

6. (No1) (HMR_5384No1)
   5-methylthioadenosine [cytosol] + Pi [cytosol] + 4.7081e-05 prot_Q13126 [extracellular] => adenine [cytosol] + methylthioribose-1p [cytosol]
   Genes: MTAP

7. (arm) (arm_HMR_4077)
   S-adenosylmethioninamine + spermidine => pmet_HMR_4077  (cytosol)
   Genes: SMS or SRM

8. (No1) (HMR_4077No1)
   pmet_HMR_4077 [cytosol] + 8.6806e-06 prot_P52788 [extracellular] => 5-methylthioadenosine [cytosol] + H+ [cytosol] + spermine [cytosol]
   Genes: SMS

9. (arm) (arm_HMR_6931)
   H2O + O2 + spermine => pmet_HMR_6931  (cytosol)
   Genes: AOC1 or AOC3 or AOC2

10. (No1) (HMR_6931No1)
   6.9444e-05 prot_P19801 [extracellular] + pmet_HMR_6931 [cytosol] => H+ [cytosol] + H2O2 [cytosol] + NH3 [cytosol] + spermine monoaldehyde [cytosol]
   Genes: AOC1

11. (arm) (arm_HMR_6934)
   H2O + O2 + spermine monoaldehyde => pmet_HMR_6934  (cytosol)
   Genes: AOC1 or AOC3 or AOC2

12. (No1) (HMR_6934No1)
   6.9444e-05 prot_P19801 [extracellular] + pmet_HMR_6934 [cytosol] => H+ [cytosol] + H2O2 [cytosol] + NH3 [cytosol] + spermine dialdehyde [cytosol]
   Genes: AOC1

13. (No2) (HMR_6934No2)
   2.5253e-06 prot_Q16853 [extracellular] + pmet_HMR_6934 [cytosol] => H+ [cytosol] + H2O2 [cytosol] + NH3 [cytosol] + spermine dialdehyde [cytosol]
   Genes: AOC3

14. (No3) (HMR_6934No3)
   2.5253e-06 prot_O75106 [extracellular] + pmet_HMR_6934 [cytosol] => H+ [cytosol] + H2O2 [cytosol] + NH3 [cytosol] + spermine dialdehyde [cytosol]
   Genes: AOC2

15. (No2) (HMR_6931No2)
   2.5253e-06 prot_Q16853 [extracellular] + pmet_HMR_6931 [cytosol] => H+ [cytosol] + H2O2 [cytosol] + NH3 [cytosol] + spermine monoaldehyde [cytosol]
   Genes: AOC3

16. (No3) (HMR_6931No3)
   2.5253e-06 prot_O75106 [extracellular] + pmet_HMR_6931 [cytosol] => H+ [cytosol] + H2O2 [cytosol] + NH3 [cytosol] + spermine monoaldehyde [cytosol]
   Genes: AOC2

17. (reversible) (arm) (arm_HMR_6929_REV)
   acetyl-CoA + spermine => pmet_HMR_6929_REV  (cytosol)
   Genes: SAT1 or SAT2

18. (reversible) (No1) (HMR_6929_REVNo1)
   5.5556e-05 prot_P21673 [extracellular] + pmet_HMR_6929_REV [cytosol] => CoA [cytosol] + H+ [cytosol] + N1-acetylspermine [cytosol]
   Genes: SAT1

19. (reversible) (HMR_6956_REV)
   acetyl-CoA + N1-acetylspermine => CoA + H+ + N1,N12-diacetylspermine  (cytosol)

20. HMR_6956
   CoA + H+ + N1,N12-diacetylspermine => acetyl-CoA + N1-acetylspermine  (cytosol)

21. (arm) (arm_HMR_8603)
   acetyl-CoA + putrescine => pmet_HMR_8603  (cytosol)
   Genes: SAT1 or SAT2

22. (No1) (HMR_8603No1)
   0.00032375 prot_P21673 [extracellular] + pmet_HMR_8603 [cytosol] => CoA [cytosol] + H+ [cytosol] + N-acetylputrescine [cytosol]
   Genes: SAT1

23. (arm) (arm_HMR_8604)
   H2O + N-acetylputrescine + O2 => pmet_HMR_8604  (cytosol)
   Genes: AOC1 or AOC3 or AOC2

24. (No1) (HMR_8604No1)
   6.9444e-05 prot_P19801 [extracellular] + pmet_HMR_8604 [cytosol] => H+ [cytosol] + H2O2 [cytosol] + N4-acetylaminobutanal [cytosol] + NH3 [cytosol]
   Genes: AOC1

25. (arm) (arm_HMR_8605)
   H2O + N4-acetylaminobutanal + NAD+ => pmet_HMR_8605  (cytosol)
   Genes: ALDH3A2 or ALDH1B1 or ALDH9A1

26. (No1) (HMR_8605No1)
   7.9365e-05 prot_P51648 [extracellular] + pmet_HMR_8605 [cytosol] => 4-acetamidobutanoate [cytosol] + 2 H+ [cytosol] + NADH [cytosol]
   Genes: ALDH3A2

27. (No2) (HMR_8605No2)
   7.9365e-05 prot_P30837 [extracellular] + pmet_HMR_8605 [cytosol] => 4-acetamidobutanoate [cytosol] + 2 H+ [cytosol] + NADH [cytosol]
   Genes: ALDH1B1

28. (No3) (HMR_8605No3)
   7.9365e-05 prot_P49189 [extracellular] + pmet_HMR_8605 [cytosol] => 4-acetamidobutanoate [cytosol] + 2 H+ [cytosol] + NADH [cytosol]
   Genes: ALDH9A1

29. (No2) (HMR_8604No2)
   2.5253e-06 prot_Q16853 [extracellular] + pmet_HMR_8604 [cytosol] => H+ [cytosol] + H2O2 [cytosol] + N4-acetylaminobutanal [cytosol] + NH3 [cytosol]
   Genes: AOC3

30. (No3) (HMR_8604No3)
   2.5253e-06 prot_O75106 [extracellular] + pmet_HMR_8604 [cytosol] => H+ [cytosol] + H2O2 [cytosol] + N4-acetylaminobutanal [cytosol] + NH3 [cytosol]
   Genes: AOC2

31. (No2) (HMR_8603No2)
   0.00032375 prot_Q96F10 [extracellular] + pmet_HMR_8603 [cytosol] => CoA [cytosol] + H+ [cytosol] + N-acetylputrescine [cytosol]
   Genes: SAT2

32. (reversible) (arm) (arm_HMR_6938_REV)
   acetyl-CoA + spermidine => pmet_HMR_6938_REV  (cytosol)
   Genes: SAT1 or SAT2

33. (reversible) (No1) (HMR_6938_REVNo1)
   3.1928e-05 prot_P21673 [extracellular] + pmet_HMR_6938_REV [cytosol] => CoA [cytosol] + H+ [cytosol] + N1-acetylspermidine [cytosol]
   Genes: SAT1

34. (arm) (arm_HMR_6938)
   CoA + H+ + N1-acetylspermidine => pmet_HMR_6938  (cytosol)
   Genes: SAT1 or SAT2

35. (No1) (HMR_6938No1)
   4.9383e-06 prot_P21673 [extracellular] + pmet_HMR_6938 [cytosol] => acetyl-CoA [cytosol] + spermidine [cytosol]
   Genes: SAT1

36. (arm) (arm_HMR_6941)
   H2O + O2 + spermidine => pmet_HMR_6941  (cytosol)
   Genes: AOC1 or AOC3 or AOC2

37. (No1) (HMR_6941No1)
   2.4757e-08 prot_P19801 [extracellular] + pmet_HMR_6941 [cytosol] => H+ [cytosol] + H2O2 [cytosol] + NH3 [cytosol] + spermidine monoaldehyde 1 [cytosol]
   Genes: AOC1

38. (arm) (arm_HMR_6947)
   H2O + O2 + spermidine monoaldehyde 1 => pmet_HMR_6947  (cytosol)
   Genes: AOC1 or AOC3 or AOC2

39. (No1) (HMR_6947No1)
   6.9444e-05 prot_P19801 [extracellular] + pmet_HMR_6947 [cytosol] => H+ [cytosol] + H2O2 [cytosol] + NH3 [cytosol] + spermidine dialdehyde [cytosol]
   Genes: AOC1

40. (No2) (HMR_6947No2)
   2.5253e-06 prot_Q16853 [extracellular] + pmet_HMR_6947 [cytosol] => H+ [cytosol] + H2O2 [cytosol] + NH3 [cytosol] + spermidine dialdehyde [cytosol]
   Genes: AOC3

41. (No3) (HMR_6947No3)
   2.5253e-06 prot_O75106 [extracellular] + pmet_HMR_6947 [cytosol] => H+ [cytosol] + H2O2 [cytosol] + NH3 [cytosol] + spermidine dialdehyde [cytosol]
   Genes: AOC2

42. (No2) (HMR_6941No2)
   2.5253e-06 prot_Q16853 [extracellular] + pmet_HMR_6941 [cytosol] => H+ [cytosol] + H2O2 [cytosol] + NH3 [cytosol] + spermidine monoaldehyde 1 [cytosol]
   Genes: AOC3

43. (No3) (HMR_6941No3)
   2.5253e-06 prot_O75106 [extracellular] + pmet_HMR_6941 [cytosol] => H+ [cytosol] + H2O2 [cytosol] + NH3 [cytosol] + spermidine monoaldehyde 1 [cytosol]
   Genes: AOC2

44. (arm) (arm_HMR_6944)
   H2O + O2 + spermidine => pmet_HMR_6944  (cytosol)
   Genes: AOC1 or AOC3 or AOC2

45. (No1) (HMR_6944No1)
   2.4757e-08 prot_P19801 [extracellular] + pmet_HMR_6944 [cytosol] => H+ [cytosol] + H2O2 [cytosol] + NH3 [cytosol] + spermidine monoaldehyde 2 [cytosol]
   Genes: AOC1

46. (arm) (arm_HMR_6950)
   H2O + O2 + spermidine monoaldehyde 2 => pmet_HMR_6950  (cytosol)
   Genes: AOC1 or AOC3 or AOC2

47. (No1) (HMR_6950No1)
   6.9444e-05 prot_P19801 [extracellular] + pmet_HMR_6950 [cytosol] => H+ [cytosol] + H2O2 [cytosol] + NH3 [cytosol] + spermidine dialdehyde [cytosol]
   Genes: AOC1

48. (No2) (HMR_6950No2)
   2.5253e-06 prot_Q16853 [extracellular] + pmet_HMR_6950 [cytosol] => H+ [cytosol] + H2O2 [cytosol] + NH3 [cytosol] + spermidine dialdehyde [cytosol]
   Genes: AOC3

49. (No3) (HMR_6950No3)
   2.5253e-06 prot_O75106 [extracellular] + pmet_HMR_6950 [cytosol] => H+ [cytosol] + H2O2 [cytosol] + NH3 [cytosol] + spermidine dialdehyde [cytosol]
   Genes: AOC2

50. (No2) (HMR_6944No2)
   2.5253e-06 prot_Q16853 [extracellular] + pmet_HMR_6944 [cytosol] => H+ [cytosol] + H2O2 [cytosol] + NH3 [cytosol] + spermidine monoaldehyde 2 [cytosol]
   Genes: AOC3

51. (No3) (HMR_6944No3)
   2.5253e-06 prot_O75106 [extracellular] + pmet_HMR_6944 [cytosol] => H+ [cytosol] + H2O2 [cytosol] + NH3 [cytosol] + spermidine monoaldehyde 2 [cytosol]
   Genes: AOC2

52. (reversible) (No1) (HMR_6965_REVNo1)
   NAD+ [cytosol] + spermidine [cytosol] + 0.018519 prot_P49366 [extracellular] => dehydrospermidine [cytosol] + H+ [cytosol] + NADH [cytosol]
   Genes: DHPS

53. (No1) (HMR_6965No1)
   dehydrospermidine [cytosol] + H+ [cytosol] + NADH [cytosol] + 0.005848 prot_P49366 [extracellular] => NAD+ [cytosol] + spermidine [cytosol]
   Genes: DHPS

54. (reversible) (No1) (HMR_6966_REVNo1)
   dehydrospermidine [cytosol] + 0.005848 prot_P49366 [extracellular] => 1,3-diaminopropane [cytosol] + 1-pyrroline [cytosol]
   Genes: DHPS

55. (No1) (HMR_6966No1)
   1,3-diaminopropane [cytosol] + 1-pyrroline [cytosol] + 0.005848 prot_P49366 [extracellular] => dehydrospermidine [cytosol]
   Genes: DHPS

56. (No2) (HMR_6938No2)
   4.9383e-06 prot_Q96F10 [extracellular] + pmet_HMR_6938 [cytosol] => acetyl-CoA [cytosol] + spermidine [cytosol]
   Genes: SAT2

57. (arm) (arm_HMR_6961)
   H2O + N1-acetylspermidine + O2 => pmet_HMR_6961  (cytosol)
   Genes: SMOX or PAOX

58. (No1) (HMR_6961No1)
   4.0611e-07 prot_Q9NWM0 [extracellular] + pmet_HMR_6961 [cytosol] => acetamidopropanal [cytosol] + H2O2 [cytosol] + putrescine [cytosol]
   Genes: SMOX

59. (arm) (arm_HMR_8606)
   H2O + O2 + putrescine => pmet_HMR_8606  (cytosol)
   Genes: AOC1 or AOC2

60. (No1) (HMR_8606No1)
   9.7466e-09 prot_P19801 [extracellular] + pmet_HMR_8606 [cytosol] => 4-aminobutanal [cytosol] + H+ [cytosol] + H2O2 [cytosol] + NH3 [cytosol]
   Genes: AOC1

61. (No2) (HMR_8606No2)
   2.5253e-06 prot_O75106 [extracellular] + pmet_HMR_8606 [cytosol] => 4-aminobutanal [cytosol] + H+ [cytosol] + H2O2 [cytosol] + NH3 [cytosol]
   Genes: AOC2

62. (No2) (HMR_6961No2)
   1.8519e-05 prot_Q6QHF9 [extracellular] + pmet_HMR_6961 [cytosol] => acetamidopropanal [cytosol] + H2O2 [cytosol] + putrescine [cytosol]
   Genes: PAOX

63. (reversible) (No2) (HMR_6938_REVNo2)
   3.1928e-05 prot_Q96F10 [extracellular] + pmet_HMR_6938_REV [cytosol] => CoA [cytosol] + H+ [cytosol] + N1-acetylspermidine [cytosol]
   Genes: SAT2

64. (arm) (arm_HMR_6929)
   CoA + H+ + N1-acetylspermine => pmet_HMR_6929  (cytosol)
   Genes: SAT1 or SAT2

65. (No1) (HMR_6929No1)
   0.0023148 prot_P21673 [extracellular] + pmet_HMR_6929 [cytosol] => acetyl-CoA [cytosol] + spermine [cytosol]
   Genes: SAT1

66. (No2) (HMR_6929No2)
   0.0023148 prot_Q96F10 [extracellular] + pmet_HMR_6929 [cytosol] => acetyl-CoA [cytosol] + spermine [cytosol]
   Genes: SAT2

67. (arm) (arm_HMR_6958)
   H2O + N1-acetylspermine + O2 => pmet_HMR_6958  (cytosol)
   Genes: SMOX or PAOX

68. (No1) (HMR_6958No1)
   pmet_HMR_6958 [cytosol] + 0.00099206 prot_Q9NWM0 [extracellular] => acetamidopropanal [cytosol] + H2O2 [cytosol] + spermidine [cytosol]
   Genes: SMOX

69. (No2) (HMR_6958No2)
   pmet_HMR_6958 [cytosol] + 8.7627e-06 prot_Q6QHF9 [extracellular] => acetamidopropanal [cytosol] + H2O2 [cytosol] + spermidine [cytosol]
   Genes: PAOX

70. (arm) (arm_HMR_6963)
   H2O + N1,N12-diacetylspermine + O2 => pmet_HMR_6963  (cytosol)
   Genes: SMOX or PAOX

71. (No1) (HMR_6963No1)
   3.6792e-05 prot_Q9NWM0 [extracellular] + pmet_HMR_6963 [cytosol] => acetamidopropanal [cytosol] + H2O2 [cytosol] + N1-acetylspermidine [cytosol]
   Genes: SMOX

72. (No2) (HMR_6963No2)
   8.7627e-06 prot_Q6QHF9 [extracellular] + pmet_HMR_6963 [cytosol] => acetamidopropanal [cytosol] + H2O2 [cytosol] + N1-acetylspermidine [cytosol]
   Genes: PAOX

73. (reversible) (No2) (HMR_6929_REVNo2)
   5.5556e-05 prot_Q96F10 [extracellular] + pmet_HMR_6929_REV [cytosol] => CoA [cytosol] + H+ [cytosol] + N1-acetylspermine [cytosol]
   Genes: SAT2

74. (No2) (HMR_4077No2)
   0.0001462 prot_P19623 [extracellular] + pmet_HMR_4077 [cytosol] => 5-methylthioadenosine [cytosol] + H+ [cytosol] + spermine [cytosol]
   Genes: SRM

75. (No1) (HMR_4422No1)
   H+ + ornithine + 3.5704e-06 prot_P11926 => CO2 + putrescine  (extracellular)
   Genes: ODC1

76. (arm) (arm_HMR_4423)
   H2O + O2 + putrescine => pmet_HMR_4423  (extracellular)
   Genes: AOC1 or AOC3 or AOC2

77. (No1) (HMR_4423No1)
   pmet_HMR_4423 + 9.7466e-09 prot_P19801 => 4-aminobutanal + H+ + H2O2 + NH3  (extracellular)
   Genes: AOC1

78. (No2) (HMR_4423No2)
   pmet_HMR_4423 + 2.5253e-06 prot_Q16853 => 4-aminobutanal + H+ + H2O2 + NH3  (extracellular)
   Genes: AOC3

79. (No3) (HMR_4423No3)
   pmet_HMR_4423 + 2.5253e-06 prot_O75106 => 4-aminobutanal + H+ + H2O2 + NH3  (extracellular)
   Genes: AOC2

80. (arm) (arm_HMR_6932)
   H2O + O2 + spermine => pmet_HMR_6932  (extracellular)
   Genes: AOC1 or AOC3 or AOC2

81. (No1) (HMR_6932No1)
   6.9444e-05 prot_P19801 + pmet_HMR_6932 => H+ + H2O2 + NH3 + spermine monoaldehyde  (extracellular)
   Genes: AOC1

82. (arm) (arm_HMR_6935)
   H2O + O2 + spermine monoaldehyde => pmet_HMR_6935  (extracellular)
   Genes: AOC1 or AOC3 or AOC2

83. (No1) (HMR_6935No1)
   6.9444e-05 prot_P19801 + pmet_HMR_6935 => H+ + H2O2 + NH3 + spermine dialdehyde  (extracellular)
   Genes: AOC1

84. (No2) (HMR_6935No2)
   2.5253e-06 prot_Q16853 + pmet_HMR_6935 => H+ + H2O2 + NH3 + spermine dialdehyde  (extracellular)
   Genes: AOC3

85. (No3) (HMR_6935No3)
   2.5253e-06 prot_O75106 + pmet_HMR_6935 => H+ + H2O2 + NH3 + spermine dialdehyde  (extracellular)
   Genes: AOC2

86. (No2) (HMR_6932No2)
   2.5253e-06 prot_Q16853 + pmet_HMR_6932 => H+ + H2O2 + NH3 + spermine monoaldehyde  (extracellular)
   Genes: AOC3

87. (No3) (HMR_6932No3)
   2.5253e-06 prot_O75106 + pmet_HMR_6932 => H+ + H2O2 + NH3 + spermine monoaldehyde  (extracellular)
   Genes: AOC2

88. (arm) (arm_HMR_6942)
   H2O + O2 + spermidine => pmet_HMR_6942  (extracellular)
   Genes: AOC1 or AOC3 or AOC2

89. (No1) (HMR_6942No1)
   2.4757e-08 prot_P19801 + pmet_HMR_6942 => H+ + H2O2 + NH3 + spermidine monoaldehyde 1  (extracellular)
   Genes: AOC1

90. (arm) (arm_HMR_6948)
   H2O + O2 + spermidine monoaldehyde 1 => pmet_HMR_6948  (extracellular)
   Genes: AOC1 or AOC3 or AOC2

91. (No1) (HMR_6948No1)
   6.9444e-05 prot_P19801 + pmet_HMR_6948 => H+ + H2O2 + NH3 + spermidine dialdehyde  (extracellular)
   Genes: AOC1

92. (No2) (HMR_6948No2)
   2.5253e-06 prot_Q16853 + pmet_HMR_6948 => H+ + H2O2 + NH3 + spermidine dialdehyde  (extracellular)
   Genes: AOC3

93. (No3) (HMR_6948No3)
   2.5253e-06 prot_O75106 + pmet_HMR_6948 => H+ + H2O2 + NH3 + spermidine dialdehyde  (extracellular)
   Genes: AOC2

94. (No2) (HMR_6942No2)
   2.5253e-06 prot_Q16853 + pmet_HMR_6942 => H+ + H2O2 + NH3 + spermidine monoaldehyde 1  (extracellular)
   Genes: AOC3

95. (No3) (HMR_6942No3)
   2.5253e-06 prot_O75106 + pmet_HMR_6942 => H+ + H2O2 + NH3 + spermidine monoaldehyde 1  (extracellular)
   Genes: AOC2

96. (arm) (arm_HMR_6945)
   H2O + O2 + spermidine => pmet_HMR_6945  (extracellular)
   Genes: AOC1 or AOC3 or AOC2

97. (No1) (HMR_6945No1)
   2.4757e-08 prot_P19801 + pmet_HMR_6945 => H+ + H2O2 + NH3 + spermidine monoaldehyde 2  (extracellular)
   Genes: AOC1

98. (arm) (arm_HMR_6951)
   H2O + O2 + spermidine monoaldehyde 2 => pmet_HMR_6951  (extracellular)
   Genes: AOC1 or AOC3 or AOC2

99. (No1) (HMR_6951No1)
   6.9444e-05 prot_P19801 + pmet_HMR_6951 => H+ + H2O2 + NH3 + spermidine dialdehyde  (extracellular)
   Genes: AOC1

100. (No2) (HMR_6951No2)
   2.5253e-06 prot_Q16853 + pmet_HMR_6951 => H+ + H2O2 + NH3 + spermidine dialdehyde  (extracellular)
   Genes: AOC3

101. (No3) (HMR_6951No3)
   2.5253e-06 prot_O75106 + pmet_HMR_6951 => H+ + H2O2 + NH3 + spermidine dialdehyde  (extracellular)
   Genes: AOC2

102. (No2) (HMR_6945No2)
   2.5253e-06 prot_Q16853 + pmet_HMR_6945 => H+ + H2O2 + NH3 + spermidine monoaldehyde 2  (extracellular)
   Genes: AOC3

103. (No3) (HMR_6945No3)
   2.5253e-06 prot_O75106 + pmet_HMR_6945 => H+ + H2O2 + NH3 + spermidine monoaldehyde 2  (extracellular)
   Genes: AOC2

104. (No1) (HMR_8426No1)
   arginine [mitochondria] + H2O [mitochondria] + 2.4539e-07 prot_P78540 [extracellular] => ornithine [mitochondria] + urea [mitochondria]
   Genes: ARG2

105. (No1) (HMR_3807No1)
   AKG [mitochondria] + ornithine [mitochondria] + 2.8534e-06 prot_P04181 [extracellular] => glutamate [mitochondria] + L-glutamate 5-semialdehyde [mitochondria]
   Genes: OAT

106. (No1) (HMR_3806No1)
   glutamate [mitochondria] + 2 H+ [mitochondria] + NADH [mitochondria] + 2.3148e-05 prot_P30038 [extracellular] => H2O [mitochondria] + L-glutamate 5-semialdehyde [mitochondria] + NAD+ [mitochondria]
   Genes: ALDH4A1

107. (reversible) (No1) (HMR_3806_REVNo1)
   H2O [mitochondria] + L-glutamate 5-semialdehyde [mitochondria] + NAD+ [mitochondria] + 2.3148e-05 prot_P30038 [extracellular] => glutamate [mitochondria] + 2 H+ [mitochondria] + NADH [mitochondria]
   Genes: ALDH4A1

108. (No1) (HMR_3895No1)
   ATP [mitochondria] + glutamate [mitochondria] + 3.1271e-06 prot_P54886 [extracellular] => ADP [mitochondria] + glutamyl-5-phosphate [mitochondria]
   Genes: ALDH18A1

109. (No1) (HMR_3897No1)
   glutamyl-5-phosphate [mitochondria] + H+ [mitochondria] + NADPH [mitochondria] + 3.1271e-06 prot_P54886 [extracellular] => L-glutamate 5-semialdehyde [mitochondria] + NADP+ [mitochondria] + Pi [mitochondria]
   Genes: ALDH18A1

110. (reversible) (No1) (HMR_3807_REVNo1)
   glutamate [mitochondria] + L-glutamate 5-semialdehyde [mitochondria] + 2.8534e-06 prot_P04181 [extracellular] => AKG [mitochondria] + ornithine [mitochondria]
   Genes: OAT

111. (arm) (arm_HMR_4777)
   AKG + O2 + proline => pmet_HMR_4777  (mitochondria)
   Genes: P4HA2 or P4HA1

112. (No1) (HMR_4777No1)
   3.5613e-05 prot_O15460 [extracellular] + pmet_HMR_4777 [mitochondria] => CO2 [mitochondria] + succinate [mitochondria] + trans-4-hydroxy-L-proline [mitochondria]
   Genes: P4HA2

113. (arm) (arm_HMR_4779)
   NAD+ + trans-4-hydroxy-L-proline => pmet_HMR_4779  (mitochondria)
   Genes: PYCR3 or PYCR2 or PYCR1

114. (No1) (HMR_4779No1)
   1.2742e-06 prot_Q53H96 [extracellular] + pmet_HMR_4779 [mitochondria] => 2 H+ [mitochondria] + L-1-pyrroline-3-hydroxy-5-carboxylate [mitochondria] + NADH [mitochondria]
   Genes: PYCR3

115. (No1) (HMR_4784No1)
   2 H2O [mitochondria] + L-1-pyrroline-3-hydroxy-5-carboxylate [mitochondria] + NAD+ [mitochondria] + 2.3148e-05 prot_P30038 [extracellular] => H+ [mitochondria] + L-erythro-4-hydroxyglutamate [mitochondria] + NADH [mitochondria]
   Genes: ALDH4A1

116. (arm) (arm_HMR_4786)
   AKG + L-erythro-4-hydroxyglutamate => pmet_HMR_4786  (mitochondria)
   Genes: GOT1 or GOT2

117. (No1) (HMR_4786No1)
   8.6266e-07 prot_P17174 [extracellular] + pmet_HMR_4786 [mitochondria] => 4-hydroxy-2-oxoglutarate [mitochondria] + glutamate [mitochondria]
   Genes: GOT1

118. (No2) (HMR_4786No2)
   6.3131e-07 prot_P00505 [extracellular] + pmet_HMR_4786 [mitochondria] => 4-hydroxy-2-oxoglutarate [mitochondria] + glutamate [mitochondria]
   Genes: GOT2

119. (No1) (HMR_8097No1)
   2 H+ [mitochondria] + L-erythro-4-hydroxyglutamate [mitochondria] + NADH [mitochondria] + 2.3148e-05 prot_P30038 [extracellular] => H2O [mitochondria] + L-4-hydroxyglutamate semialdehyde [mitochondria] + NAD+ [mitochondria]
   Genes: ALDH4A1

120. (reversible) (No1) (HMR_8096_REVNo1)
   L-4-hydroxyglutamate semialdehyde [mitochondria] + 2.3148e-05 prot_P30038 [extracellular] => H+ [mitochondria] + H2O [mitochondria] + L-1-pyrroline-3-hydroxy-5-carboxylate [mitochondria]
   Genes: ALDH4A1